Sulfur metabolism in Escherichia coli O104 H4 str GOS2
Subsystem of AGORA2 Escherichia coli O104 H4 str GOS2, a genome-scale metabolic model of Escherichia coli O104 H4 str GOS2, version 2.01. It holds 13 reactions and 21 genes.

- S-Alkyl-L-cysteine S-oxide ⇌ 2-aminoacrylic acid + Alkyl sulfenate in the cytosol. S-Alkyl-L-cysteine S-oxide alkyl-sulfenate-lyase, encoded by IQC_RS0101550 or WP_001315867.1.
- Menaquinol 8 + Phosphoadenosine phosphosulfate → 2 H+ + Menaquinone 8 + adenosine 3,5-bismonophosphate(4-) + Sulfite in the cytosol. Adenosine phosphosulfate reductase (Menaquinol) (EC 1.8.4.8), encoded by 1038927.5.4083_12.peg.
- 5 H+ + 3 NADPH + Sulfite → 3 H2O + Hydrogen sulfide + 3 NADP+ in the cytosol. sulfite reductase (NADPH2) (EC 1.8.1.2), encoded by 1038927.5.4084_14.peg or 1038927.5.4085_15.peg.
- 2 Reduced glutathione + thiosulfate(2-) ⇌ Oxidized glutathione + Hydrogen sulfide + Sulfite in the cytosol. Thiosulfate thiol sulfurtransferase, encoded by WP_000144575.1.
- hydrogen cyanide + thiosulfate(2-) ⇌ H+ + Sulfite + thiocyanate in the cytosol. Thiosulfate Sulfurtransferase (EC 2.8.1.1), encoded by IQC_RS0109980.
- 2 Aryl thiol + Hydroperoxide ⇌ H2O + alcohol + Oxidized thiol-containing reductant (R-S-S-R) in the cytosol. thiol-containing-reductant:hydroperoxide oxidoreductase, encoded by WP_001068682.1.
- H2O + S-Methyl-3-phospho-1-thio-D-glycerate ⇌ H+ + S-Methyl-1-thio-D-glycerate + phosphate in the cytosol. S-Methyl-3-phospho-1-thio-D-glycerate phosphohydrolase, encoded by IQC_RS0109775 or WP_000032688.1.
- phosphate + Sulfoacetaldehyde → Acetyl phosphate + H+ + Sulfite in the cytosol. Sulfoacetaldehyde acetyltransferase (EC 2.3.3.15), encoded by IQC_RS0105025 or WP_001285908.1.
- ATP + GTP + H2O + sulfate → 5-adenylyl sulfate(2-) + GDP + phosphate + Diphosphate in the cytosol. Sulfate adenyltransferase (EC 2.7.7.4), encoded by IQC_RS0123620 and (WP_000372108.1 or IQC_RS0123625).
- 2-Oxoglutarate + O2 + Taurine → Aminoacetaldehyde + CO2 + H+ + Sulfite + Succinate in the cytosol. Taurine dioxygenase (EC 1.14.11.17), encoded by IQC_RS0111325.
- Reduced FMN + O2 + Taurine → Aminoacetaldehyde + FMN + H2O + H+ + Sulfite in the cytosol. FMN-dependent monooxygenase taurine, encoded by IQC_RS0121750 or WP_000055996.1.
- H2O + Phosphoadenosine phosphosulfate + Reduced thioredoxin → AMP + 2 H+ + phosphate + Sulfite + Oxidized thioredoxin in the cytosol. AMP,sulfite:thioredoxin-disulfide oxidoreductase(adenosine-5-phosphosulfate-forming) (EC 1.8.4.10), encoded by unknown gene and IQC_RS0120460.
- H+ + NADPH + Oxidized thioredoxin ⇌ NADP+ + Reduced thioredoxin in the cytosol. Thioredoxin reductase (EC 1.8.1.9), encoded by IQC_RS0103720 or WP_000537418.1.

Genes: IQC_RS0101550, WP_001315867.1, 1038927.5.4083_12.peg, WP_001068682.1, IQC_RS0109775, WP_000032688.1, IQC_RS0120460, IQC_RS0105025, WP_001285908.1, IQC_RS0123620, WP_000372108.1, IQC_RS0123625, 1038927.5.4084_14.peg, 1038927.5.4085_15.peg, IQC_RS0111325, IQC_RS0121750, WP_000055996.1, IQC_RS0109980, IQC_RS0103720, WP_000537418.1, WP_000144575.1